One subsystem of output_pathwaytools_HS (PaulineGHG/aucomana), a genome-scale metabolic model of an organism or community that the file does not name: 7 reactions and 12 genes.

1. phosphopyruvate hydratase
   2-phospho-D-glycerate ⇌ H2O + phosphoenolpyruvate  (cytosol)
   Genes: CP000802_1_2914

2. pyruvate kinase I
   H+ + phosphoenolpyruvate + ADP → ATP + pyruvate  (cytosol)
   Genes: (CP000802_1_1749) or (CP000802_1_1941)

3. D-lactate dehydrogenase
   (R)-lactate + NAD+ ⇌ pyruvate + NADH + H+  (cytosol)
   Genes: (CP000802_1_1462) or (CP000802_1_2258)

4. transketolase
   D-erythrose 4-phosphate + D-xylulose 5-phosphate ⇌ β-D-fructofuranose 6-phosphate + D-glyceraldehyde 3-phosphate  (cytosol)
   Genes: (CP000802_1_3090) or (CP000802_1_2583)

5. glyceraldehyde-3-phosphate dehydrogenase (phosphorylating)
   D-glyceraldehyde 3-phosphate + phosphate + NAD+ ⇌ H+ + 3-phospho-D-glyceroyl phosphate + NADH  (cytosol)
   Genes: (CP000802_1_1855) or (CP000802_1_1494)

6. phosphoglycerate kinase
   3-phospho-D-glycerate + ATP ⇌ 3-phospho-D-glyceroyl phosphate + ADP  (cytosol)
   Genes: CP000802_1_3081

7. 2,3-bisphosphoglycerate-independent phosphoglycerate mutase
   2-phospho-D-glycerate ⇌ 3-phospho-D-glycerate  (cytosol)
   Genes: (CP000802_1_3826) or (CP000802_1_0806)

Subsystem: superpathway of glucose and xylose degradation